B_longum_NCC2705 (cumbof/muODE): partial TCA cycle (obligate autotrophs)
Organism: an organism or community that the file does not name
28 reactions and 7 genes.

1. phosphate:oxaloacetate carboxy-lyase (adding phosphate;phosphoenolpyruvate-forming), EC 4.1.1.31
   CO2 + H2O + Phosphoenolpyruvate → H+ + Phosphate + Oxaloacetate  (cytosol)
   Genes: NC_004307_2_1319

2. acetyl-CoA:oxaloacetate C-acetyltransferase (thioester-hydrolysing), EC 2.3.3.3, 2.3.3.16, 2.3.3.1
   H2O + Acetyl-CoA + Oxaloacetate → H+ + CoA + Citrate  (cytosol)
   Genes: NC_004307_2_1752

3. citrate hydroxymutase, EC 4.2.1.3
   Citrate ⇌ Isocitrate  (cytosol)
   Genes: NC_004307_2_240

4. Isocitrate:NADP+ oxidoreductase (decarboxylating), EC 1.1.1.42
   NADP + Isocitrate → CO2 + NADPH + 2-Oxoglutarate  (cytosol)
   Genes: NC_004307_2_358

5. Isocitrate:NADP+ oxidoreductase (decarboxylating), EC 1.1.1.42
   NADP + Isocitrate ⇌ H+ + NADPH + Oxalosuccinate  (cytosol)
   Genes: NC_004307_2_358

6. oxalosuccinate carboxy-lyase (2-oxoglutarate-forming), EC 1.1.1.42
   H+ + Oxalosuccinate → CO2 + 2-Oxoglutarate  (cytosol)
   Genes: NC_004307_2_358

7. Isocitrate:NADP+ oxidoreductase, EC 1.1.1.42
   NADP + D-threo-Isocitric acid ⇌ H+ + NADPH + Oxalosuccinate  (cytosol)
   Genes: NC_004307_2_358

8. Isocitrate:NADP+ oxidoreductase, EC 1.1.1.42
   NADP + D-erythro-Isocitric acid ⇌ H+ + NADPH + Oxalosuccinate  (cytosol)
   Genes: NC_004307_2_358

9. isocitrate hydro-lyase (cis-aconitate-forming), EC 4.2.1.3
   Isocitrate ⇌ H2O + cis-Aconitate  (cytosol)
   Genes: NC_004307_2_240

10. citrate hydro-lyase (cis-aconitate-forming), EC 4.2.1.3
   Citrate ⇌ H2O + cis-Aconitate  (cytosol)
   Genes: NC_004307_2_240

11. isocitrate hydro-lyase (cis-aconitate-forming), EC 4.2.1.3
   D-threo-Isocitric acid ⇌ H2O + cis-Aconitate  (cytosol)
   Genes: NC_004307_2_240

12. isocitrate hydro-lyase (cis-aconitate-forming), EC 4.2.1.3
   D-erythro-Isocitric acid ⇌ H2O + cis-Aconitate  (cytosol)
   Genes: NC_004307_2_240

13. citrate hydroxymutase, EC 4.2.1.3
   Citrate ⇌ D-threo-Isocitric acid  (cytosol)
   Genes: NC_004307_2_240

14. Isocitrate:NADP+ oxidoreductase (decarboxylating), EC 1.1.1.42
   NADP + D-threo-Isocitric acid → CO2 + NADPH + 2-Oxoglutarate  (cytosol)
   Genes: NC_004307_2_358

15. citrate hydroxymutase, EC 4.2.1.3
   Citrate ⇌ D-erythro-Isocitric acid  (cytosol)
   Genes: NC_004307_2_240

16. Isocitrate:NADP+ oxidoreductase (decarboxylating), EC 1.1.1.42
   NADP + D-erythro-Isocitric acid → CO2 + NADPH + 2-Oxoglutarate  (cytosol)
   Genes: NC_004307_2_358

17. (S)-Malate:oxygen oxidoreductase, EC 1.1.5.4
   O2 + L-Malate → H2O2 + Oxaloacetate  (cytosol)

18. (S)-malate hydro-lyase (fumarate-forming), EC 4.2.1.2
   L-Malate ⇌ H2O + Fumarate  (cytosol)
   Genes: NC_004307_2_1061

19. fumarate reductase, EC 1.3.5.1
   Fumarate + Menaquinol 8 → Succinate + Menaquinone 8  (cytosol)
   Genes: NC_004307_2_220 or NC_004307_2_630

20. fumarate reductase complex (i.e. FRD, involved in anaerobic respiration, repressed in aerobic respiration), EC 1.3.5.1
   Succinate + Ubiquinone-8 → Fumarate + Ubiquinol-8  (cytosol)
   Genes: NC_004307_2_220 or NC_004307_2_630

21. fumarate reductase, EC 1.3.5.1
   Fumarate + 2-Demethylmenaquinol 8 → Succinate + 2-Demethylmenaquinone 8  (cytosol)
   Genes: NC_004307_2_220 or NC_004307_2_630

22. Succinic dehydrogenase, EC 1.3.5.1
   Succinate + Ubiquinone-6 → Fumarate + Ubiquinol-6  (cytosol)
   Genes: NC_004307_2_220 or NC_004307_2_630

23. fumarate reductase, EC 1.3.5.1
   Fumarate + Menaquinol6 → Succinate + Menaquinone6  (cytosol)
   Genes: NC_004307_2_220 or NC_004307_2_630

24. succinate dehydrogenase (menaquinol 7:0 proton), EC 1.3.5.1
   Fumarate [cytosol] + mql7 [extracellular space] ⇌ Succinate [cytosol] + Menaquinone 7 [extracellular space]
   Genes: NC_004307_2_220 or NC_004307_2_630

25. MDH4, EC 1.1.5.4
   L-Malate + Menaquinone6 → Oxaloacetate + Menaquinol6  (cytosol)

26. succinate dehydrogenase (methylmenaquinol 7: 0proton), EC 1.3.5.1
   Fumarate [cytosol] + methymenaquinol 7 [extracellular space] → Succinate [cytosol] + methylmenaquinone 7 [extracellular space]
   Genes: NC_004307_2_220 or NC_004307_2_630

27. Malate dehydrogenase (menaquinone 8 as acceptor), EC 1.1.5.4
   L-Malate + Menaquinone 8 → Oxaloacetate + Menaquinol 8  (cytosol)

28. FAD-dependent malate dehydrogenase, EC 1.1.5.4
   L-Malate + Ubiquinone-8 → Oxaloacetate + Ubiquinol-8  (cytosol)